Reactions with no subsystem in Campylobacter jejuni subsp. jejuni 00-2426
Subsystem of 1380767.3 (emmamglass/PATHGENN), a genome-scale metabolic model of Campylobacter jejuni subsp. jejuni 00-2426. It holds 82 reactions and 84 genes.
Gene identifiers with a prefix, such as pleo:OHA_1_02959, appear to be sequence matches in KEGG and can belong to other species.

1. ATP:N-acetyl-D-glucosamine 1-phosphotransferase, EC 2.7.1.162
   N-Acetyl-beta-D-glucosamine + ATP <=> 2-acetamido-2-deoxy-1-O-phosphonato-alpha-D-glucopyranose + ADP + H+  (cytosol)
   Genes: pleo:OHA_1_02959

2. 3'(2'),5'-BISPHOSPHATE-NUCLEOTIDASE-RXN, EC 3.1.3.7
   Adenosine 3-5-bisphosphate + H2O => Phosphate + AMP  (cytosol)
   Genes: cji:CJSA_1591 or dal:Dalk_2742 or kst:KSMBR1_2007 or bcp:BLBCPU_438

3. Pled, EC 2.7.7.65
   2 GTP <=> cdiGMP + 2 PPi + 2 H+  (cytosol)
   Genes: tjr:TherJR_1765 or paco:AACT_2886 or dsf:UWK_03168 or slac:SKTS_23530 or acaa:ACAN_0617 or hmr:Hipma_0333 or wen:wHa_01880 or swo:Swol_0600 or micg:GJV80_17860 or cpaf:C6V80_04745 or had:CDV25_03565 or lsd:EMK97_18055 or caby:Cabys_1654

4. Phosphodiesterase (Misleading), EC 3.1.4.52
   H2O + cdiGMP <=> 5'-Phosphoguanylyl(3'->5')guanosine + H+  (cytosol)
   Genes: mad:HP15_p187g91 or amac:MASE_09290 or scot:HBA18_16695 or sks:FCN78_13890 or psm:PSM_A1198

5. 4-(phosphonooxy)threonine:NAD oxidoreductase, EC 1.1.1.262
   NAD + 4-(Phosphonooxy)-threonine => NADH + CO2 + 3-Amino-2-oxopropyl phosphate  (cytosol)
   Genes: cje:Cj1239 or rhj:HZY79_12550

6. Aconitate Hydratase, Glyoxysome, EC 4.2.1.3
   Citrate <=> Isocitrate  (cytosol)
   Genes: cje:Cj0835c

7. tRNA-guanine:queuine tRNA-ribosyltransferase, EC 2.4.2.29
   Base Q + tRNA guanine <=> tRNA queuine + Guanine  (cytosol)
   Genes: cje:Cj1010 or psf:PSE_3210

8. dTDPglucose 4-epimerase, EC 5.1.3.2
   dTDPglucose <=> dTDP-galactose  (cytosol)
   Genes: cje:Cj1131c

9. Acylphosphatase, EC 3.6.1.7
   1,3-Bisphospho-D-glycerate + H2O => 3-Phosphoglycerate + Phosphate + H+  (cytosol)
   Genes: laca:LAC1533_1324

10. N-Acetylmuramoyl-Ala amidohydrolase, EC 3.5.1.28
   N-Acetylmuramoyl-Ala + H2O <=> N-Acetyl-D-muramoate + L-Alanine  (cytosol)
   Genes: thet:F1847_00260 or cth:Cthe_0605 or cje:Cj1269c

11. Protein biosynthesis
   0.5 L-Alanine + 0.25 L-Arginine + 0.5 L-Asparagine + 0.5 L-Aspartate + 0.05 L-Cysteine + 0.25 L-Glutamine + 0.5 L-Glutamate + 0.5 Glycine + 0.05 L-Histidine + 0.5 L-Isoleucine + 0.5 L-Leucine + 0.5 L-Lysine + 0.25 L-Methionine + 0.5 L-Phenylalanine + 0.25 L-Proline + 0.5 L-Serine + 0.5 L-Threonine + 0.05 L-Tryptophan + 0.25 L-Tyrosine + 0.5 L-Valine + H2O + 20 ATP => Protein biosynthesis + 20 ADP + 20 Phosphate  (cytosol)

12. Biomass Reaction
   0.4 Protein biosynthesis + 0.15 RNA transcription + 0.05 DNA replication + 0.05 Lipid + 0.2 Cofactor Pool + 20 H2O + 20 ATP => Biomass + 20 ADP + 20 Phosphate  (cytosol)

13. (FeFe)-hydrogenase, EC 1.12.7.2, 1.12.99.-
   2 H+ + 2 Reducedferredoxin <=> H2 + 2 Oxidizedferredoxin  (cytosol)
   Genes: hala:Hrd1104_02775 or atm:ANT_22050 or mfo:Metfor_0144

14. 2-oxoglutarate synthase, EC 1.2.7.3
   CO2 + H+ + Succinyl-CoA + Reducedferredoxin <=> CoA + 2-Oxoglutarate + Oxidizedferredoxin  (cytosol)
   Genes: cje:Cj0536 or cje:Cj0535 or cje:Cj0537 or cji:CJSA_0505

15. Hydrogen-sulfide:ferredoxin oxidoreductase, EC 1.8.7.1
   7 H+ + Selenite + 6 Reducedferredoxin <=> 3 H2O + Selenide + 6 Oxidizedferredoxin  (cytosol)
   Genes: ppn:Palpr_1617

16. Hydrogen selenide:NADP+ oxidoreductase, EC 1.8.1.2
   3 H2O + 3 NADPH + Selenide <=> 3 NADP + 10 H+ + Selenite  (cytosol)

17. AMP,sulfite:(acceptor) oxidoreductase, EC 1.8.99.2
   AMP + 2 Cytochrome c3+ + Selenite <=> 2 Cytochrome c2+ + Adenylylselenate  (cytosol)
   Genes: amt:Amet_3494

18. Cytochrome C Oxidase, EC 1.7.2.1, 1.9.3.1
   4 Cytochrome c2+ + O2 + 4 H+ <=> 4 Cytochrome c3+ + 2 H2O  (cytosol)
   Genes: shew:CKQ84_06780 or hhy:Halhy_4875

19. Nitrite:(acceptor) oxidoreductase, EC 1.7.99.4
   H2O + Nitrite + 2 Cytochrome c3+ <=> Nitrate + 3 H+ + 2 Cytochrome c2+  (cytosol)
   Genes: cje:Cj0780

20. Nitrite:Nitrite Oxidoreductase, EC 1.7.6.1
   3 Nitrite <=> 2 NO + H2O + H+ + Nitrate  (cytosol)

21. rxn40643_c, EC 1.14.14.47
   4 O2 + 2 L-Arginine + 4 H+ + 3 Reduced-flavodoxins <=> 4 H2O + 2 Citrulline + 2 NO + 3 Oxidized-flavodoxins  (cytosol)

22. ATP:adenylylsulfate 3'-phosphotransferase, EC 2.7.1.25
   ATP + Adenylylselenate <=> 3'-Phosphoadenylylselenate + ADP + H+  (cytosol)
   Genes: taz:TREAZ_1731 or cad:Curi_c25190 or ave:Arcve_1017 or pmob:HG718_01310 or bju:BJ6T_83700

23. rxn41598_c, EC 1.18.6.2
   40 H2O + 40 ATP + N2 + 12 Reduced-ferredoxins <=> 40 ADP + 40 Phosphate + 2 NH3 + 26 H+ + 3 H2 + 12 Oxidized-ferredoxins  (cytosol)

24. 3-Methyl-2-Oxobutanoate:Lipoamide Oxidoreductase(Decarboxylating And Acceptor-2-Methylpropanoylating), EC 1.2.4.4
   3-Methyl-2-oxobutanoate + Lipoamide + H+ => S-(2-Methylpropionyl)-dihydrolipoamide + CO2  (cytosol)
   Genes: nba:CUN60_05185 or sta:STHERM_c19760

25. 2-oxoisovalerate dehydrogenase, putative / 3-methyl-2-oxobutanoate dehydrogenase, putative / branched-chain alpha-keto acid dehydrogenase E1 alpha subunit, putative, EC 1.2.4.4
   2-Oxo-3-methylvalerate + H+ + Lipoamide <=> S-(2-Methylbutanoyl)-dihydrolipoamide + CO2  (cytosol)
   Genes: nba:CUN60_05185 or sta:STHERM_c19760

26. CTP:tRNA cytidylyltransferase, EC 2.7.7.72
   tRNA with a 3' cytidine + CTP <=> tRNA with a 3' CC + PPi + H+  (cytosol)
   Genes: cje:Cj0789

27. ATP:tRNA adenylyltransferase, EC 2.7.7.72
   tRNA with a 3' CC + ATP <=> tRNA with a 3' CCA end + PPi + H+  (cytosol)
   Genes: cje:Cj0789

28. Plastoquinol:oxidized-plastocyanin oxidoreductase, EC 1.10.9.1
   Plastoquinol-9 + 2 Oxidized plastocyanin <=> Plastoquinone A + 2 Reduced plastocyanin + 2 H+  (cytosol)
   Genes: gme:Gmet_1922

29. Plastoquinol:oxidized-plastocyanin oxidoreductase, EC 1.10.9.1
   Plastoquinol-1 + 2 Oxidized plastocyanin <=> Plastoquinone-1 + 2 H+ + 2 Reduced plastocyanin  (cytosol)
   Genes: gme:Gmet_1922

30. Acetaldehyde oxime hydro-lyase, EC 4.99.1.5
   Aldoxime <=> R-CN + H2O  (cytosol)
   Genes: noh:G5V57_16060

31. Atp:L-Selenomethione S-Adenosyltransferase, EC 2.5.1.6
   H2O + ATP + Selenomethionine <=> Se-Adenosylselenomethionine + Phosphate + PPi + H+  (cytosol)
   Genes: cjx:BN867_10880

32. UDP-glucose:ditrans,octacis-undecaprenyl-phosphate glucose phosphotransferase, EC 2.7.8.31
   (2Z,6Z,10Z,14Z,18Z,22Z,26Z,30Z,34E,38E)-3,7,11,15,19,23,27,31,35,39,43-undecamethyltetratetraconta-2,6,10,14,18,22,26,30,34,38,42-undecaen-1-yl phosphate + UDP-glucose <=> alpha-D-Glucopyranosyl-diphospho-ditrans,octacis-undecaprenol + UMP  (cytosol)
   Genes: bbt:BBta_1068

33. O3-Acetyl-L-serine acetate-lyase (adding hydrogen sulfide), EC 2.5.1.47, 2.5.1.49
   H2S2O3 + O-Acetyl-L-serine + trdrd <=> Sulfite + Acetate + H+ + L-Cysteine + trdox  (cytosol)
   Genes: cjej:N564_01723 or cje:Cj0912c

34. Hydrogen Sulfide Nadp Oxidoreductase
   3 H2O + NADP + H2S <=> NADPH + 5 H+ + Sulfite  (cytosol)
   Genes: mdr:MDOR_23490

35. Monocarboxylic acid amide amidohydrolase, EC 3.5.1.4
   Monocarboxylic acid amide + H2O <=> NH3 + Carboxylic acid  (cytosol)
   Genes: lagg:B0E33_10030 or vei:Veis_0353

36. Udp-N-Acetyl-D-Galactosamine:D-Glucuronyl-N-Acetyl-1,3-Beta-D-Galactosaminylproteoglycan Beta-1,4-N-Acetylgalactosaminyltransferase, EC 2.4.1.175
   D-Glucuronyl-N-acetyl-1,3-beta-D-galactosaminylproteoglycan + UDP-N-acetyl-D-galactosamine <=> N-Acetyl-beta-D-galactosaminyl-1,4-beta-D-glucuronyl-N-acetyl-1,3- beta-D-galactosaminylproteoglycan + UDP  (cytosol)
   Genes: ag:BAC00523 or fbl:Fbal_0446

37. (S)-2-Acetolactate pyruvate-lyase (carboxylating), EC 2.2.1.6
   2-Hydroxyethyl-ThPP + Pyruvate <=> TPP + (2S)-2-hydroxy-2-methyl-3-oxobutanoate  (cytosol)
   Genes: cje:Cj0575 or cje:Cj0574

38. (S)-2-Aceto-2-hydroxybutanoate pyruvate-lyase (carboxylating), EC 2.2.1.6
   2-Oxobutyrate + 2-Hydroxyethyl-ThPP <=> TPP + 2-Aceto-2-hydroxybutanoate  (cytosol)
   Genes: cje:Cj0575 or cje:Cj0574

39. 2-Acetolactate pyruvate-lyase (carboxylating), EC 2.2.1.6
   Pyruvate + 2-Hydroxyethyl-ThPP <=> TPP + ALCTT  (cytosol)
   Genes: cje:Cj0575 or cje:Cj0574

40. Udp Glucose Nad 6 Oxidoreductase
   H2O + NAD + UDP-glucose => NADH + 4 H+ + UDPglucuronate  (cytosol)
   Genes: cje:Cj1441c

41. Alpha-D-Glucuronate:N-Acetyl-Beta-D-Galactosaminyl-(1->4)-Beta-D-Glucuronosyl-Proteoglycan 3-Beta-Glucuronosyltransferase, EC 2.4.1.226
   N-Acetyl-beta-D-galactosaminyl-(1->4)-beta-D- glucuronosylproteoglycan + UDPglucuronate <=> beta-D-Glucuronosyl-(1->3)-N-acetyl-beta-D-galactosaminyl-(1->4)- beta-D-glucuronosylproteoglycan + UDP  (cytosol)
   Genes: ag:BAC00523 or fbl:Fbal_0446

42. NADH:(quinone-acceptor) oxidoreductase, EC 1.6.5.2
   Vitamin K + NADH + H+ <=> Reduced Vitamin K + NAD  (cytosol)
   Genes: meth:MBMB1_1731

43. Histidinol dehydrogenase, EC 1.1.1.23
   H2O + 2 NAD + L-Histidinol <=> 2 NADH + 3 H+ + L-Histidine  (cytosol)
   Genes: tpi:TREPR_3204 or cje:Cj1598

44. Malate Oxidase, EC 1.1.3.3
   O2 + L-Malate => H2O2 + Oxaloacetate  (cytosol)
   Genes: cje:Cj0393c

45. [enzyme]-S-sulfanylcysteine:tRNA-uridine sulfurtransferase(ATP-hydrolysing), EC 2.8.1.4
   tRNA uridine + C15812 + ATP <=> tRNA containing s2U + C15811 + PPi + AMP  (cytosol)
   Genes: cje:Cj1633 or cje:Cj0053c or loki:Lokiarch_10700

46. precorrin-6Y C5,15-methyltransferase (decarboxylating), EC 2.1.1.132
   Cobalt-precorrin 6B + 2 S-Adenosyl-L-methionine <=> Cobalt-precorrin 8 + CO2 + 2 S-Adenosyl-homocysteine + H+  (cytosol)
   Genes: mmx:MmarC6_1451

47. S-adenosyl-L-methionine:tRNA 5-methylaminomethyl-2-thiouridinemethyltransferase, EC 2.1.1.61
   tRNA containing 5-aminomethyl-2-thiouridine + S-Adenosyl-L-methionine <=> tRNA containing 5-methylaminomethyl-2-thiouridylate + S-Adenosyl-homocysteine + H+  (cytosol)
   Genes: cje:Cj1268c

48. UDP-N-acetyl-D-glucosamine:protein-O-beta-N-acetyl-D-glucosaminyl transferase, EC 2.4.1.255
   [Protein]-L-serine + UDP-N-acetylglucosamine <=> [Protein]-3-O-(N-acetyl-D-glucosaminyl)-L-serine + UDP  (cytosol)
   Genes: htq:FRZ44_11400

49. glutathione-disulfide reductase, EC 1.8.1.7
   NADH + H+ + Oxidized glutathione <=> NAD + 2 GSH  (cytosol)
   Genes: llm:llmg_2331

50. Os03g0599800 protein, EC 5.4.99.30
   UDP-L-arabinofuranose <=> UDP-L-arabinose  (cytosol)
   Genes: cje:Cj1439c

51. Methanol Hydrogen Peroxide Oxidoreductase, EC 1.11.1.21, 1.11.1.6, 1.11.1.7
   H2O2 + Methanol => Formaldehyde + 2 H2O  (cytosol)
   Genes: cje:Cj1385

52. tRNA containing 5-carboxymethylaminomethyl-2-thiouridine:oxygenoxidoreductase, EC 1.5.3.-
   tRNA containing cnm5s2U + H2O + O2 <=> tRNA containing 5-aminomethyl-2-thiouridine + H2O2 + Glyoxalate  (cytosol)
   Genes: cje:Cj1268c

53. 1.3.1.10-RXN, EC 1.3.1.104, 1.3.1.39
   Acyl-[acyl-carrier protein] + NADP <=> trans-2,3-Dehydroacyl-[acyl-carrier protein] + NADPH + H+  (cytosol)
   Genes: cje:Cj1400c

54. diacylglycerol kinase (n-C16:0), EC 2.7.1.107
   1,2-Diacyl-sn-glycerol dihexadecanoyl + ATP <=> 1,2-dihexadecanoyl-sn-glycerol 3-phosphate + ADP  (cytosol)

55. Phospholipase A1 (phosphatidate, n-C16:0) (periplasm), EC 3.1.1.32
   H2O + 1,2-dihexadecanoyl-sn-glycerol 3-phosphate <=> Palmitate + 2-hexadecanoyl-sn-glycerol 3-phosphate + H+  (cytosol)

56. Lysophospholipase L2 (2-acylglycerophosphotidate, n-C16:0), EC 3.1.1.5
   H2O + 2-hexadecanoyl-sn-glycerol 3-phosphate <=> 2 H+ + Glycerol-3-phosphate + Palmitate  (cytosol)

57. Phosphatidylglycerol synthase (n-C14:0), EC 2.7.8.5
   CDP-1,2-ditetradecanoylglycerol + Glycerol-3-phosphate <=> Phosphatidylglycerophosphate ditetradecanoyl + CMP  (cytosol)

58. Lipid composition
   0.005 Phosphatidylglycerophosphate ditetradecanoyl + 0.005 Phosphatidylglycerophosphate dihexadecanoyl + 0.005 Phosphatidylglycerol dioctadecanoyl + 0.005 Diglucosyl-1,2 dipalmitoylglycerol + 0.005 Diglucosyl-1,2 dimyristoylglycerol + 0.005 Monoglucosyl-1,2 dipalmitoylglycerol + 0.005 Monoglucosyl-1,2 dimyristoylglycerol => Lipid  (cytosol)

59. Phosphatidylglycerol synthase (n-C16:0), EC 2.7.8.5
   Glycerol-3-phosphate + CDP-1,2-dihexadecanoylglycerol <=> Phosphatidylglycerophosphate dihexadecanoyl + CMP  (cytosol)

60. Lysophospholipase L2 (2-acylglycerophosphotidate, n-C14:0), EC 3.1.1.5
   H2O + 2-tetradecanoyl-sn-glycerol 3-phosphate <=> 2 H+ + Glycerol-3-phosphate + Myristic acid  (cytosol)

61. Lysophospholipase L2 (2-acylglycerophosphotidate, n-C18:0), EC 3.1.1.5
   H2O + 2-octadecanoyl-sn-glycerol 3-phosphate <=> 2 H+ + Glycerol-3-phosphate + ocdca  (cytosol)

62. Phospholipase A1 (phosphatidate, n-C18:0) (periplasm), EC 3.1.1.32
   1,2-dioctadecanoyl-sn-glycerol 3-phosphate + H2O <=> 2-octadecanoyl-sn-glycerol 3-phosphate + H+ + ocdca  (cytosol)

63. Phospholipase A1 (phosphatidate, n-C14:0) (periplasm), EC 3.1.1.32
   1,2-ditetradecanoyl-sn-glycerol 3-phosphate + H2O <=> 2-tetradecanoyl-sn-glycerol 3-phosphate + H+ + Myristic acid  (cytosol)

64. CDP-Diacylglycerol pyrophostatase (n-C16:0), EC 3.6.1.26
   CDP-1,2-dihexadecanoylglycerol + H2O <=> CMP + H+ + 1,2-dihexadecanoyl-sn-glycerol 3-phosphate  (cytosol)

65. Fatty acid oxidation (octadecanoate)
   8 NADH + PPi + AMP + 9 Acetyl-CoA + 9 H+ + 8 FADH2 => ocdca + 8 H2O + ATP + 8 NAD + 9 CoA + 8 FAD  (cytosol)

66. palmitoyl-UDP-glucosyltransferase (monoglucosyl)
   UDP-glucose + 1,2-Diacyl-sn-glycerol dihexadecanoyl <=> UDP + Monoglucosyl-1,2 dipalmitoylglycerol  (cytosol)

67. palmitoyl-UDP-glucosyltransferase (diglucosyl)
   Monoglucosyl-1,2 dipalmitoylglycerol + UDP-glucose <=> Diglucosyl-1,2 dipalmitoylglycerol + UDP  (cytosol)

68. Fatty acid oxidation (tetradecanoate)
   6 NADH + PPi + AMP + 7 Acetyl-CoA + 7 H+ + 6 FADH2 => Myristic acid + 6 H2O + ATP + 6 NAD + 7 CoA + 6 FAD  (cytosol)

69. Fatty acid oxidation (n-C16:0)
   7 NADH + PPi + AMP + 8 Acetyl-CoA + 8 H+ + 7 FADH2 => 7 H2O + ATP + 7 NAD + 8 CoA + 7 FAD + Palmitate  (cytosol)

70. DNA replication
   dATP + 0.5 dCTP + TTP + 0.5 dGTP + 4 ATP + H2O => DNA replication + 4 ADP + 4 Phosphate + PPi  (cytosol)

71. rxn47121_c
   UTP + Deoxyadenosine <=> UDP + H+ + dAMP  (cytosol)

72. Sodium Pump, EC 3.6.3.9, 7.2.2.l
   2 K+ [extracellular] + H2O [extracellular] + ATP [cytosol] + 3 Na+ [extracellular] <=> 2 K+ [cytosol] + 3 Na+ [cytosol] + ADP [cytosol] + Phosphate [cytosol] + H+ [cytosol]

73. RNA transcription
   0.5 CTP + 0.5 UTP + 2 ATP + 0.5 GTP + H2O => RNA transcription + 2 ADP + 2 Phosphate + PPi  (cytosol)

74. CDP-Diacylglycerol pyrophostatase (n-C14:0), EC 3.6.1.26
   CDP-1,2-ditetradecanoylglycerol + H2O <=> CMP + H+ + 1,2-ditetradecanoyl-sn-glycerol 3-phosphate  (cytosol)

75. diacylglycerol kinase (n-C14:0), EC 2.7.1.107
   ATP + 1,2-Diacyl-sn-glycerol ditetradecanoyl <=> ADP + 1,2-ditetradecanoyl-sn-glycerol 3-phosphate  (cytosol)

76. myristoyl-UDP-glucosyltransferase (monoglucosyl)
   1,2-Diacyl-sn-glycerol ditetradecanoyl + UDP-glucose <=> UDP + Monoglucosyl-1,2 dimyristoylglycerol  (cytosol)

77. myristoyl-UDP-glucosyltransferase (diglucosyl)
   Monoglucosyl-1,2 dimyristoylglycerol + UDP-glucose <=> Diglucosyl-1,2 dimyristoylglycerol + UDP  (cytosol)

78. Cofactor Pool
   0.005 BIOT + 0.005 PAN + 0.005 Pyridoxol + 0.005 Folate + 0.005 Nicotinamide + 0.005 ABEE + 0.005 Riboflavin + 0.005 Thiamin + 0.005 Co2+ + 0.005 Mn2+ + 0.005 Mg + 0.005 Na+ + 0.005 Ca2+ + 0.005 Fe2+ + 0.005 K+ + 0.005 Cl- + 0.005 Acetyl-CoA + 0.0005 CoA + 0.0005 FAD + 0.005 NAD + 0.005 NADH + 0.005 NADP + 0.005 NADPH + 0.005 ATP + 0.005 ADP + 0.5 Phosphate + 0.005 PPi + 0.005 GTP + 0.005 GDP => Cofactor Pool  (cytosol)

79. Acetyl-Coa Carboxylase (Biotin-Dependent), EC 6.4.1.2
   Carboxybiotin-carboxyl-carrier protein + Acetyl-CoA <=> Holo-[carboxylase] + Malonyl-CoA  (cytosol)
   Genes: cje:Cj0443 or cje:Cj0127c

80. biotin carboxylase, EC 6.3.4.14
   ATP + H2CO3 + Holo-[carboxylase] <=> ADP + Phosphate + H+ + Carboxybiotin-carboxyl-carrier protein  (cytosol)
   Genes: cje:Cj1290c

81. cardiolipin hydrolase (periplasm, n-C18:0)
   cardiolipin tetraoctadecanoyl + H2O <=> Phosphatidylglycerol dioctadecanoyl + 1,2-dioctadecanoyl-sn-glycerol 3-phosphate  (cytosol)

82. cardiolipin synthase (periplasmic, n-C18:0)
   2 Phosphatidylglycerol dioctadecanoyl <=> Glycerol + cardiolipin tetraoctadecanoyl  (cytosol)

Genes: pleo:OHA_1_02959, cji:CJSA_1591, dal:Dalk_2742, kst:KSMBR1_2007, bcp:BLBCPU_438, tjr:TherJR_1765, paco:AACT_2886, dsf:UWK_03168, slac:SKTS_23530, acaa:ACAN_0617, hmr:Hipma_0333, wen:wHa_01880, swo:Swol_0600, micg:GJV80_17860, cpaf:C6V80_04745, had:CDV25_03565, lsd:EMK97_18055, caby:Cabys_1654, cje:Cj1239, rhj:HZY79_12550, cje:Cj0835c, cje:Cj1010, psf:PSE_3210, cje:Cj1131c, laca:LAC1533_1324, taz:TREAZ_1731, cad:Curi_c25190, ave:Arcve_1017, pmob:HG718_01310, bju:BJ6T_83700, thet:F1847_00260, cth:Cthe_0605, cje:Cj1269c, hala:Hrd1104_02775, atm:ANT_22050, mfo:Metfor_0144, nba:CUN60_05185, sta:STHERM_c19760, cje:Cj0789, cje:Cj0536, cje:Cj0535, cje:Cj0537, cji:CJSA_0505, gme:Gmet_1922, cje:Cj0443, cje:Cj0127c, shew:CKQ84_06780, hhy:Halhy_4875, mad:HP15_p187g91, amac:MASE_09290, scot:HBA18_16695, sks:FCN78_13890, psm:PSM_A1198, noh:G5V57_16060, cjx:BN867_10880, bbt:BBta_1068, cjej:N564_01723, cje:Cj0912c, lagg:B0E33_10030, vei:Veis_0353, amt:Amet_3494, mdr:MDOR_23490, ag:BAC00523, fbl:Fbal_0446, cje:Cj1290c, cje:Cj0575, cje:Cj0574, cje:Cj1441c, meth:MBMB1_1731, tpi:TREPR_3204, cje:Cj1598, cje:Cj0393c, cje:Cj1633, cje:Cj0053c, loki:Lokiarch_10700, cje:Cj0780, mmx:MmarC6_1451, htq:FRZ44_11400, llm:llmg_2331, cje:Cj1439c, cje:Cj1385, ppn:Palpr_1617, cje:Cj1268c, cje:Cj1400c